De Novo Triacylglycerol Biosynthesis TG(20:1(11Z)/24:1(15Z)/22:2(13Z,16Z)) (SMP0022794, PW023669)

Organism: Homo sapiens
Category: Metabolic

Summary:
A triglyceride (TG, triacylglycerol, TAG, or triacylglyceride) is an ester derived from glycerol and three fatty acids. Triglycerides are the main constituents of body fat in humans and other animals, as well as vegetable fat. They are also present in the blood to enable the bidirectional transference of adipose fat and blood glucose from the liver, and are a major component of human skin oils. (Wikipedia) De novo biosynthesis of triglycerides is also known as the phosphatidic acid pathway, and it is mainly associated with the liver and adipose tissue. All membrane-localized enzymes are coloured dark green in the image. First, dihydroxyacetone phosphate (or glycerone phosphate) from glycolysis is used by the cytosolic enzyme glycerol-3-phosphate dehydrogenase [NAD(+)] to synthesize sn-glycerol 3-phosphate. Second, the mitochondrial outer membrane enzyme glycerol-3-phosphate acyltransferase esterifies an acyl-group to the sn-1 position of sn-glycerol 3-phosphate to form 1-acyl-sn-glycerol 3-phosphate (lysophosphatidic acid or LPA). The next three steps are localized to the endoplasmic reticulum membrane. The enzyme 1-acyl-sn-glycerol-3-phosphate acyltransferase converts LPA into phosphatidic acid (1,2-diacyl-sn-glycerol 3-phosphate) by esterifying an acyl-group to the sn-2 position of the glycerol backbone. Next, magnesium-dependent phosphatidate phosphatase catalyzes the conversion of phosphatidic acid into diacylglycerol. Last, the enzyme diacylglycerol O-acyltransferase synthesizes triacylglycerol from diacylglycerol and a fatty acyl-CoA.

Reactions and transport:
1. NADH + Dihydroxyacetone phosphate + Hydrogen Ion => NAD + Glycerol 3-phosphate; enzyme: Glycerol-3-phosphate dehydrogenase [NAD(+)], cytoplasmic (GPD1)
2. Gondoyl-CoA + Glycerol 3-phosphate => Coenzyme A + LPA(20:1(11Z)/0:0); enzyme: Glycerol-3-phosphate acyltransferase 1, mitochondrial (GPAM)
3. Nervonoyl-CoA + LPA(20:1(11Z)/0:0) => Coenzyme A + PA(20:1(11Z)/24:1(15Z)); enzyme: 1-acyl-sn-glycerol-3-phosphate acyltransferase alpha (AGPAT1)
4. Water + PA(20:1(11Z)/24:1(15Z)) => DG(20:1(11Z)/24:1(15Z)/0:0) + Phosphate; enzyme: Phosphatidate phosphatase LPIN1 (LPIN1)
5. DG(20:1(11Z)/24:1(15Z)/0:0) + Docosadienoyl-CoA => Coenzyme A + TG(20:1(11Z)/24:1(15Z)/22:2(13Z,16Z)); enzyme: Diacylglycerol O-acyltransferase 1 (DGAT1)

Linked pathways:
Glycolysis via Dihydroxyacetone phosphate

Proteins:
Glycerol-3-phosphate acyltransferase 1, mitochondrial (GPAM, Q9HCL2); Glycerol-3-phosphate dehydrogenase [NAD(+)], cytoplasmic (GPD1, P21695); 1-acyl-sn-glycerol-3-phosphate acyltransferase alpha (AGPAT1, Q99943); Diacylglycerol O-acyltransferase 1 (DGAT1, O75907); Phosphatidate phosphatase LPIN1 (LPIN1, Q14693)

Metabolites:
Coenzyme A; DG(20:1(11Z)/24:1(15Z)/0:0); Dihydroxyacetone phosphate; Docosadienoyl-CoA; Glycerol 3-phosphate; Gondoyl-CoA; Hydrogen Ion; LPA(20:1(11Z)/0:0); NAD; NADH; Nervonoyl-CoA; PA(20:1(11Z)/24:1(15Z)); Phosphate; TG(20:1(11Z)/24:1(15Z)/22:2(13Z,16Z)); Water

References:
PMID 18238778, PMID 21873652, PMID 16214399, PMID 8944226, PMID 24549054, PMID 7772607, PMID 14702039, PMID 17974005